One subsystem of AGORA2 Escherichia coli KTE87, a genome-scale metabolic model of Escherichia coli KTE87, version 2.01: 5 reactions and 8 genes.

1. Propanoate:CoA ligase (AMP-forming) irreversible
   ATP + H+ + Propionate -> Propinol adenylate + Diphosphate  (cytosol)
   Genes: WP_000078223.1 or A1W7_RS00555

2. Propinol Adenylate:Coa Ligase (AMP-Forming) Ec:6.2.1.17 Ec:6.2.1.1
   Propinol adenylate + CoA <-> AMP + H+ + Propanoyl-CoA  (cytosol)
   Genes: WP_000078223.1 or A1W7_RS00555

3. ATP:(R)-Glycerate 3-Phosphotransferase Ec:2.7.1.31
   ATP + D-glycerate -> 3-Phospho-D-glycerate + ADP + H+  (cytosol)
   Genes: (A1W7_RS19065 or WP_001304820.1) or (A1W7_RS13930 or WP_001443142.1 or A1W7_RS09485)

4. Isocitrate:NADP+ Oxidoreductase (Decarboxylating) Ec:1.1.1.42
   Isocitrate + NADP+ <-> oxalatosuccinate(3-) + H+ + NADPH  (cytosol)
   Genes: A1W7_RS16360

5. Oxalosuccinate:NADP+ Oxidoreductase (Decarboxylating) Ec:1.1.1.42
   oxalatosuccinate(3-) + H+ -> 2-Oxoglutarate + CO2  (cytosol)
   Genes: A1W7_RS16360

Genes: A1W7_RS16360, WP_000078223.1, A1W7_RS00555, A1W7_RS19065, WP_001304820.1, A1W7_RS13930, WP_001443142.1, A1W7_RS09485

Subsystem: Unassigned